metaCyc (sthiele/pyasp): shisonin biosynthesis
Organism: an organism or community that the file does not name
5 reactions.
The model file names no subsystems; reactions are grouped by the subsystem or pathway that their identifiers have in BiGG, VMH, KEGG or MetaCyc, so a group may be only a fragment of its pathway.

1. rxn07111
   4-coumaroyl-CoA: C30H38N7O18P3S + cyanidin-3-O-beta-D-glucoside: C21H20O11 <=> cyanidin 3-(p-coumaroyl)-glucoside: C30H26O13 + coenzyme A: C21H32N7O16P3S  (CCO-CYTOSOL)

2. RXN-8170
   H+: H + 4-coumaroyl-CoA: C30H38N7O18P3S + cyanidin-3,5-diglucoside: C27H30O16 <=> shisonin: C36H37O18 + coenzyme A: C21H32N7O16P3S  (CCO-CYTOSOL)

3. malonyl-CoA:cyanidin-3-O-(6-caffeoyl-beta-D-glucoside)-5-O-beta-D-
   H+: H + shisonin: C36H37O18 + malonyl-CoA: C24H33N7O19P3S <=> malonylshisonin: C39H39O21 + coenzyme A: C21H32N7O16P3S  (CCO-CYTOSOL)

4. RXN-8205
   UDP-D-glucose: C15H24N2O17P2 + cyanidin 3-(p-coumaroyl)-glucoside: C30H26O13 <=> shisonin: C36H37O18 + UDP: C9H11N2O12P2  (CCO-CYTOSOL)

5. RXN-8169
   UDP-D-glucose: C15H24N2O17P2 + cyanidin-3-O-beta-D-glucoside: C21H20O11 <=> H+: H + cyanidin-3,5-diglucoside: C27H30O16 + UDP: C9H11N2O12P2  (CCO-CYTOSOL)